Peptidoglycan biosynthesis in Eggerthella lenta (strain ATCC 25559 / DSM 2243 / JCM 9979 / NCTC 11813 / VPI 0255)
Subsystem of Path2Models BMID000000140878, a genome-scale metabolic model of Eggerthella lenta (strain ATCC 25559 / DSM 2243 / JCM 9979 / NCTC 11813 / VPI 0255). It holds 16 reactions and 25 genes.
The model assigns no subsystems; reactions are grouped by the KEGG pathway of their KEGG reaction, so a group may be only a fragment of its pathway. Arrows are two-way because the pipeline did not curate directions.

- H(+) + UDP-N-acetylmuramoyl-L-alanyl-D-glutamyl-6-carboxy-L-lysyl-D-alanyl-D-alanine + ADP + phosphate <-> UDP-N-acetylmuramoyl-L-alanyl-D-gamma-glutamyl-meso-2,6-diaminoheptanedioate(4-) + ATP + D-alanyl-D-alanine in the intracellular. UDP-N-acetylmuramoyl-L-alanyl-D-glutamyl-meso-2,6-diaminoheptanedioate:D-alanyl-D-alanine ligase(ADP-forming) (EC 6.3.2.10, 6.3.2.15), encoded by Elen_2099 or MetaCyc_GHWY_2142_MONOMER. KEGG R04617.
- H(+) + D-alanyl-D-alanine + ADP + phosphate <-> 2 D-alanine zwitterion + ATP in the intracellular. D-alanine:D-alanine ligase (ADP-forming) (EC 6.3.2.4), encoded by Elen_2988 or Elen_3114 or MetaCyc_GHWY_3045_MONOMER or MetaCyc_GHWY_3175_MONOMER. KEGG R01150.
- H(+) + ADP + UDP-N-acetyl-alpha-D-muramoyl-L-alanyl-gamma-D-glutamyl-L-lysyl-D-alanyl-D-alanine + phosphate <-> ATP + D-alanyl-D-alanine + UDP-N-acetylmuramoyl-L-alanyl-D-gamma-glutamyl-L-lysine(3-) in the intracellular. UDP-N-acetylmuramoyl-L-alanyl-D-glutamyl-L-lysine:alanyl-D-alanine ligase (ADP-forming) (EC 6.3.2.10), encoded by Elen_2099. KEGG R04573.
- H(+) + ADP + UDP-N-acetylmuramoyl-L-alanyl-D-gamma-glutamyl-L-lysine(3-) + phosphate <-> ATP + L-lysinium(1+) + UDP-N-acetylmuramoyl-L-alanyl-D-glutamate(4-) in the intracellular. UDP-N-acetylmuramoyl-L-alanyl-D-glutamate:L-lysine gamma-ligase (ADP-forming) (EC 6.3.2.7), encoded by MetaCyc_GHWY_2143_MONOMER. KEGG R02786.
- H(+) + UDP-N-acetylmuramoyl-L-alanyl-D-gamma-glutamyl-meso-2,6-diaminoheptanedioate(4-) + ADP + phosphate <-> ATP + meso-2,6-diaminopimelic acid dizwitterion + UDP-N-acetylmuramoyl-L-alanyl-D-glutamate(4-) in the intracellular. UDP-N-acetylmuramoyl-L-alanyl-D-glutamate:(L)-meso-2,6-diaminoheptanedioate gamma-ligase (ADP-forming) (EC 6.3.2.13), encoded by Elen_2100 or MetaCyc_GHWY_2143_MONOMER. KEGG R02788.
- H(+) + ADP + phosphate + UDP-N-acetylmuramoyl-L-alanyl-D-glutamate(4-) <-> UDP-N-acetylmuramoyl-L-alaninate(3-) + ATP + D-glutamate in the intracellular. UDP-N-acetylmuramoyl-L-alanine:D-glutamate ligase(ADP-forming) (EC 6.3.2.9), encoded by Elen_2097 or MetaCyc_GHWY_2140_MONOMER. KEGG R02783.
- H(+) + UDP-N-acetylmuramoyl-L-alaninate(3-) + ADP + phosphate <-> ATP + L-alanine zwitterion + UDP-N-acetyl-alpha-D-muramate in the intracellular. UDP-N-acetylmuramate:L-alanine ligase (ADP-forming) (EC 6.3.2.8), encoded by Elen_2094 or MetaCyc_GHWY_2137_MONOMER. KEGG R03193.
- H(+) + NADH(2-) + UDP-N-acetyl-3-O-(1-carboxylatovinyl)-alpha-D-glucosamine <-> UDP-N-acetyl-alpha-D-muramate + NAD(+) in the intracellular. UDP-N-acetylmuramate:NADP+ oxidoreductase (EC 1.1.1.158), encoded by Elen_1438 or Elen_2093. KEGG R03191.
- H(+) + UDP-N-acetyl-3-O-(1-carboxylatovinyl)-alpha-D-glucosamine + NADPH <-> NADP(+) + UDP-N-acetyl-alpha-D-muramate in the intracellular. UDP-N-acetylmuramate:NADP+ oxidoreductase (EC 1.1.1.158), encoded by Elen_1438 or Elen_2093 or MetaCyc_GHWY_1461_MONOMER or MetaCyc_GHWY_2136_MONOMER. KEGG R03192.
- H2O + Undecaprenyl diphosphate <-> H(+) + ditrans,octacis-undecaprenyl phosphate + phosphate in the intracellular. undecaprenyl-diphosphate phosphohydrolase (EC 3.6.1.27), encoded by Elen_0945 or MetaCyc_GHWY_960_MONOMER. KEGG R05627.
- undecaprenyldiphosphonato-N-acetylmuramoyl-L-alanyl-D-gamma-glutamyl-L-lysyl-D-alanyl-D-alanine + UMP(2-) <-> UDP-N-acetyl-alpha-D-muramoyl-L-alanyl-gamma-D-glutamyl-L-lysyl-D-alanyl-D-alanine + ditrans,octacis-undecaprenyl phosphate in the intracellular. UDPMurAc(oyl-L-Ala-D-gamma-Glu-L-Lys-D-Ala-D-Ala):undecaprenyl-phosphate phospho-N-acetylmuramoyl-pentapeptide-transferase (EC 2.7.8.13), encoded by Elen_2098. KEGG R05629.
- UDP-N-acetylmuramoyl-L-alanyl-D-glutamyl-6-carboxy-L-lysyl-D-alanyl-D-alanine + ditrans,octacis-undecaprenyl phosphate <-> N-acetylmuramoyl-L-alanyl-D-glutamyl-meso-2,6-diaminopimelyl-D-alanyl-D-alanine-diphosphoundecaprenol + UMP(2-) in the intracellular. UDP-N-acetylmuramoyl-L-alanyl-gamma-D-glutamyl-meso-2,6-diaminopimeloyl-D-alanyl-D-alanine:undecaprenyl-phosphate phospho-N-acetylmuramoyl-pentapeptide-transferase (EC 2.7.8.13), encoded by Elen_2098 or MetaCyc_GHWY_2141_MONOMER. KEGG R05630.
- H(+) + N-acetylmuramoyl-L-alanyl-D-glutamyl-meso-2,6-diaminopimelyl-D-alanyl-D-alanine-diphosphoundecaprenyl-N-acetylglucosamine + UDP <-> N-acetylmuramoyl-L-alanyl-D-glutamyl-meso-2,6-diaminopimelyl-D-alanyl-D-alanine-diphosphoundecaprenol + UDP-N-acetyl-alpha-D-glucosamine(2-) in the intracellular. UDP-N-acetyl-D-glucosamine:undecaprenyl-diphospho-N-acetylmuramoyl-L-alanyl-gamma-D-glutamyl-meso-2,6-diaminopimeloyl-D-alanyl-D-alanine 4-beta-N-acetylglucosaminlytransferase (EC 2.4.1.227), encoded by Elen_2095 or MetaCyc_GHWY_2138_MONOMER. KEGG R05032, R06174.
- UDP-N-acetyl-alpha-D-glucosamine(2-) + phosphoenolpyruvate <-> UDP-N-acetyl-3-O-(1-carboxylatovinyl)-alpha-D-glucosamine + phosphate in the intracellular. Phosphoenolpyruvate:UDP-N-acetyl-D-glucosamine 1-carboxyvinyl-transferase (EC 2.5.1.7), encoded by Elen_1105 or MetaCyc_GHWY_1120_MONOMER. KEGG R00660.
- H(+) + undecaprenyldiphosphonato-N-acetyl-(N-acetylglucosaminyl)muramoyl-L-alanyl-gamma-D-glutamyl-L-lysyl-D-alanyl-D-alanine + UDP <-> undecaprenyldiphosphonato-N-acetylmuramoyl-L-alanyl-D-gamma-glutamyl-L-lysyl-D-alanyl-D-alanine + UDP-N-acetyl-alpha-D-glucosamine(2-) in the intracellular. UDP-N-acetyl-D-glucosamine:N-acetyl-alpha-D-muramyl(oyl-L-Ala-gamma-D-Glu-L-Lys-D-Ala-D-Ala)-diphosphoundecaprenol 4-beta-N-acetylglucosaminlytransferase (EC 2.4.1.227), encoded by Elen_2095 or MetaCyc_GHWY_2138_MONOMER. KEGG R05662, R06173.
- [GlcNAc-(1->4)-Mur2Ac(oyl-L-Ala-g-D-Glu-A2pm-D-Ala-D-Ala)]n-diphosphoundecaprenol + Undecaprenyl diphosphate <-> [GlcNAc-(1->4)-Mur2Ac(oyl-L-Ala-g-D-Glu-A2pm-D-Ala-D-Ala)]n-diphosphoundecaprenol + N-acetylmuramoyl-L-alanyl-D-glutamyl-meso-2,6-diaminopimelyl-D-alanyl-D-alanine-diphosphoundecaprenyl-N-acetylglucosamine in the intracellular. [poly-N-acetyl-D-glucosaminyl-(1->4)-(N-acetyl-D-muramoylpentapeptide)]-diphosphoundecaprenol:[N-acetyl-D-glucosaminyl-(1->4)-N-acetyl-D-muramoylpentapeptide]-diphosphoundecaprenol polysaccharidetransferase (EC 2.4.1.129), encoded by Elen_3042. KEGG R04519, R06177.